One subsystem of AGORA2 Bacillus mycoides BtB2 4, a genome-scale metabolic model of Bacillus mycoides BtB2 4, version 2.01: 4 reactions and 5 genes.

- Adenine + 5-Phospho-alpha-D-ribose 1-diphosphate => AMP + Diphosphate in the cytosol. Adenine Phosphoribosyltransferase (EC 2.4.2.7, 2.4.2.8), encoded by Bacillus_mycoides_BtB2_4__.RAST.CDS.4353. Rhea 16612; KEGG R00190; MetaNetX MNXR95482.
- Guanine + 5-Phospho-alpha-D-ribose 1-diphosphate => GMP + Diphosphate in the cytosol. Guanine Phosphoribosyltransferase (EC 2.4.2.22, 2.4.2.7, 2.4.2.8), encoded by Bacillus_mycoides_BtB2_4__.RAST.CDS.5473 or Bacillus_mycoides_BtB2_4__.RAST.CDS.4768. Rhea 25427; KEGG R01229; MetaNetX MNXR100409.
- Hypoxanthine + 5-Phospho-alpha-D-ribose 1-diphosphate => IMP + Diphosphate in the cytosol. Hypoxanthine Phosphoribosyltransferase (Hypoxanthine) (EC 2.4.2.8), encoded by Bacillus_mycoides_BtB2_4__.RAST.CDS.5473 or Bacillus_mycoides_BtB2_4__.RAST.CDS.4768. Rhea 17976; KEGG R01132; MetaNetX MNXR100752.
- 5-Phospho-alpha-D-ribose 1-diphosphate + uracil => Diphosphate + UMP in the cytosol. uracil phosphoribosyltransferase (EC 2.4.2.9), encoded by Bacillus_mycoides_BtB2_4__.RAST.CDS.3823 and (Bacillus_mycoides_BtB2_4__.RAST.CDS.5250 or Bacillus_mycoides_BtB2_4__.RAST.CDS.3823). KEGG R00966; MetaNetX MNXR105142.

Genes: Bacillus_mycoides_BtB2_4__.RAST.CDS.4353, Bacillus_mycoides_BtB2_4__.RAST.CDS.5473, Bacillus_mycoides_BtB2_4__.RAST.CDS.4768, Bacillus_mycoides_BtB2_4__.RAST.CDS.3823, Bacillus_mycoides_BtB2_4__.RAST.CDS.5250

Subsystem: Nucleotide salvage pathway